One subsystem of bin7.mdl (vicru93/Community-scale-metabolic-modelling-in-AD), a genome-scale metabolic model of an organism or community that the file does not name: 3 reactions and 4 genes.
The model file names no subsystems; reactions are grouped by the subsystem or pathway that their identifiers have in BiGG, VMH, KEGG or MetaCyc, so a group may be only a fragment of its pathway.

- L-Alanine ⇌ D-Alanine in the cytosol. alanine racemase (EC 5.1.1.1), encoded by bin7_SPAdes_re-assembly_contigs.fa_assembly.RAST.CDS.253 and bin7_SPAdes_re-assembly_contigs.fa_assembly.RAST.CDS.253_mRNA.
- ATP + 2 D-Alanine → ADP + Phosphate + H+ + Ala-Ala in the cytosol. D-AlanineD-Alanine ligase (ADP-forming) (EC 6.3.2.4), encoded by bin7_SPAdes_re-assembly_contigs.fa_assembly.RAST.CDS.704_mRNA and bin7_SPAdes_re-assembly_contigs.fa_assembly.RAST.CDS.704.
- 2-Oxoglutarate + D-Alanine → D-Glutamate + Pyruvate in the cytosol. D-Alanine:2-oxoglutarate aminotransferase (EC 2.6.1.21), no gene assigned.

Genes: bin7_SPAdes_re-assembly_contigs.fa_assembly.RAST.CDS.253, bin7_SPAdes_re-assembly_contigs.fa_assembly.RAST.CDS.253_mRNA, bin7_SPAdes_re-assembly_contigs.fa_assembly.RAST.CDS.704_mRNA, bin7_SPAdes_re-assembly_contigs.fa_assembly.RAST.CDS.704

Subsystem: D-Alanine metabolism